One subsystem of 1114 (emmaatlls/git_repository_emma), a genome-scale metabolic model of an organism or community that the file does not name: 122 reactions and 7 genes.
The model file names no subsystems; reactions are grouped by the subsystem or pathway that their identifiers have in BiGG, VMH, KEGG or MetaCyc, so a group may be only a fragment of its pathway.

- 3-Hydroxypentoyl-CoA + NADP+ → 3 Oxopentanoyl CoA + H+ + NADPH in the cytosol. 3R 3 Hydroxypentanoyl CoA reductase, encoded by OCMEHE_02874.
- 3 Oxopentanoyl CoA + CoA → Acetyl-CoA + Propanoyl-CoA in the cytosol. 3 Oxopentanoyl CoA thiolase, encoded by OCMEHE_02873.
- FAD + Octadecenoyl-CoA (n-C18:1CoA) ⇌ FADH2 + Trans cis octadeca 2 9 dienoyl CoA in the cytosol. Acyl CoA dehydrogenase  acyl CoA dehydrogenase  oleicyl CoA   C181d9, no gene assigned.
- S 3 hydroxy 9Z octadecenyl CoA ⇌ H2O + Trans cis octadeca 2 9 dienoyl CoA in the cytosol. 3 hydroxyacyl CoA dehydratase  3 hydroxy  9Z  octadecenyl CoA, encoded by OCMEHE_02874.
- H2O + Nona 2 enoyl CoA ⇌ 3 Hydroxynonanoyl CoA in the cytosol. 3 hydroxyacyl CoA dehydratase  3 hydroxynonanoyl CoA, encoded by OCMEHE_02874.
- 3 Hydroxynonanoyl CoA + NAD+ → 3 Oxononanoyl CoA + H+ + NADH in the cytosol. 3 hydroxyacyl CoA dehydrogenase  3 oxononaryl CoA, encoded by OCMEHE_00813 or OCMEHE_02874.
- 3 Oxononanoyl CoA + CoA → Acetyl-CoA + Heptanoyl-COA in the cytosol. Acetyl CoA C acyltransferase  3 oxononaryl CoA, encoded by OCMEHE_02873.
- FAD + Heptanoyl-COA + 2 H+ ⇌ FADH2 + Hep 2 enoyl CoA in the cytosol. Acyl CoA dehydrogenase  heptanoyl CoA, no gene assigned.
- H2O + Hep 2 enoyl CoA ⇌ 3 Hydroxyheptanoyl CoA in the cytosol. 3 hydroxyacyl CoA dehydratase  3 hydroxyheptanoyl CoA, encoded by OCMEHE_02874.
- 3 Hydroxyheptanoyl CoA + NAD+ → 3 oxoheptanoyl CoA + H+ + NADH in the cytosol. 3 hydroxyacyl CoA dehydrogenase   3 oxoheptaryl CoA, encoded by OCMEHE_00813 or OCMEHE_02874.
- 3 oxoheptanoyl CoA + CoA → Acetyl-CoA + Pentanoyl-CoA in the cytosol. Acetyl CoA C acyltransferase  3 oxoheptaryl CoA, encoded by OCMEHE_02873.
- 3 hydroxy 11Z octadecenyl CoA ⇌ H2O + Trans cis octadeca 2 11 dienoyl CoA in the cytosol. 3 hydroxyacyl CoA dehydratase  3 hydroxy  11Z  octadecenyl CoA, encoded by OCMEHE_02874.
- FAD + Vaccenyl coenzyme A ⇌ FADH2 + Trans cis octadeca 2 11 dienoyl CoA in the cytosol. Acyl CoA dehydrogenase  vaccenyl CoA, no gene assigned.
- S 3 hydroxy 9Z hexadecenyl CoA ⇌ H2O + (E)-hexadec-2-enoyl-CoA in the cytosol. 3 hydroxyacyl CoA dehydratase  3 hydroxy  9Z  hexadecenyl CoA, encoded by OCMEHE_02874.
- FAD + Hexadecenoyl-CoA (n-C16:1CoA) ⇌ FADH2 + (E)-hexadec-2-enoyl-CoA in the cytosol. Acyl CoA dehydrogenase  cis hexadec 9 enoyl CoA, no gene assigned.
- S 3 hydroxy 7Z tetradecenyl CoA ⇌ H2O + Trans cis tetradeca 2 7 dienoyl CoA in the cytosol. 3 hydroxyacyl CoA dehydratase  3 hydroxy  7Z  tetradecenyl CoA, encoded by OCMEHE_02874.
- FAD + Tetradecenoyl-CoA (n-C14:1CoA) ⇌ FADH2 + Trans cis tetradeca 2 7 dienoyl CoA + H+ in the cytosol. Acyl CoA dehydrogenase  cis tetradec 7 enoyl CoA, no gene assigned.
- S 3 hydroxy 5Z dodedecenyl CoA ⇌ Trans cis dodedeca 2 5 dienoyl CoA + H2O in the cytosol. 3 hydroxyacyl CoA dehydratase  3 hydroxy  5Z  dodedecenyl CoA, encoded by OCMEHE_02874.
- Cis dodedec 5 enoyl CoA + FAD + 2 H+ ⇌ Trans cis dodedeca 2 5 dienoyl CoA + FADH2 in the cytosol. Acyl CoA dehydrogenase  cis dodedec 5 enoyl CoA  C121d5, no gene assigned.
- S 3 hydroxy 7Z hexadecenyl CoA ⇌ H2O + Trans cis hexadeca 2 7 dienoyl CoA in the cytosol. 3 hydroxyacyl CoA dehydratase  3 hydroxy  7Z  hexadecenyl CoA, encoded by OCMEHE_02874.
- FAD + Cis hexadec 7 enoyl CoA ⇌ FADH2 + Trans cis hexadeca 2 7 dienoyl CoA in the cytosol. Acyl CoA dehydrogenase  cis hexadec 7 enoyl CoA, no gene assigned.
- 3-hydroxy-(5Z)-dodecenoyl-CoA ⇌ H2O + Trans cis tetradeca 2 5 dienoyl CoA in the cytosol. 3 hydroxyacyl CoA dehydratase  3 hydroxy  5Z  tetradecenyl CoA, encoded by OCMEHE_02874.
- FAD + Cis tetradec 5 enoyl CoATetradecenoyl CoA n C141d5CoA ⇌ FADH2 + Trans cis tetradeca 2 5 dienoyl CoA in the cytosol. Acyl CoA dehydrogenase  cis tetradec 5 enoyl CoA, no gene assigned.
- S 3 hydroxy 6Z octadecenyl CoA ⇌ H2O + Trans cis octadeca 2 6 dienoyl CoA in the cytosol. 3 hydroxyacyl CoA dehydratase  3 hydroxy  6Z  octadecenyl CoA, encoded by OCMEHE_02874.
- FAD + Petroselenic coenzyme A + 2 H+ ⇌ FADH2 + Trans cis octadeca 2 6 dienoyl CoA in the cytosol. Acyl CoA dehydrogenase  petroselenyl CoA, no gene assigned.
- S 3 hydroxy 4Z hexadecenyl CoA ⇌ H2O + Trans cis hexadeca 2 4 dienoyl CoA in the cytosol. 3 hydroxyacyl CoA dehydratase  3 hydroxy  4Z  hexadecenyl CoA, encoded by OCMEHE_02874.
- FAD + Cis hexadec 4 enoyl CoA + H+ ⇌ FADH2 + Trans cis hexadeca 2 4 dienoyl CoA in the cytosol. Acyl CoA dehydrogenase  cis hexadec 4 enoyl CoA, no gene assigned.
- S 3 hydroxy 9Z 12Z octadecedienyl CoA ⇌ H2O + Trans cis cis octadeca 2 9 12 trienoyl CoA in the cytosol. 3 hydroxyacyl CoA dehydratase  3 hydroxy  9Z 12Z  octadec dienyl CoA, encoded by OCMEHE_02874.
- FAD + Linoleic coenzyme A ⇌ FADH2 + Trans cis cis octadeca 2 9 12 trienoyl CoA + 2 H+ in the cytosol. Acyl CoA dehydrogenase  linoleic coenzyme A, no gene assigned.
- 3-hydroxy-(7Z,10Z)-hexadecadienoyl-CoA ⇌ H2O + Trans cis cis hexadeca 2 7 10 trienoyl CoA in the cytosol. 3 hydroxyacyl CoA dehydratase  3 hydroxy  7Z 10Z  hexadec dienyl CoA, encoded by OCMEHE_02874.
- FAD + Cis cis hexadec 7 10 dienoyl CoA ⇌ FADH2 + Trans cis cis hexadeca 2 7 10 trienoyl CoA in the cytosol. Acyl CoA dehydrogenase  cis cis hexadec 7 10 dienoyl CoA, no gene assigned.
- S 3 hydroxy 5Z 8Z tetradecedienyl CoA ⇌ H2O + Trans cis cis tetradec 2 5 8 trienoyl CoA in the cytosol. 3 hydroxyacyl CoA dehydratase  3 hydroxy  5Z 8Z  tetradec dienyl CoA, encoded by OCMEHE_02874.
- FAD + Cis cis tetradec 5 8 dienoyl CoA ⇌ FADH2 + Trans cis cis tetradec 2 5 8 trienoyl CoA in the cytosol. Acyl CoA dehydrogenase  cis cis tetradec 5 8 dienoyl CoA, no gene assigned.
- S 3 hydroxy 6Z dodedecenyl CoA ⇌ Trans cis dodedec 2 6 dienoyl CoA + H2O in the cytosol. 3 hydroxyacyl CoA dehydratase  3 hydroxy  6Z  dodedecenyl CoA, encoded by OCMEHE_02874.
- 3 Hydroxy 4Z decenoyl CoA ⇌ 2 trans 4 cis decadienoyl CoA + H2O in the cytosol. 3 hydroxyacyl CoA dehydratase  3 hydroxy  4Z  decenyl CoA, encoded by OCMEHE_02874.
- 2 trans 4 cis decadienoyl CoA + H+ + NADPH → Trans-Dec-2-enoyl-CoA + NADP+ in the cytosol. 2 4 dienoyl CoA reductase, no gene assigned.
- 4 cis decenoyl CoA + FAD + 2 H+ ⇌ 2 trans 4 cis decadienoyl CoA + FADH2 in the cytosol. Acyl CoA dehydrogenase  4 cis decenoyl CoA, no gene assigned.
- ATP [cytosol] + CoA [cytosol] + H+ [periplasm] + Vaccenic acid [periplasm] → AMP [cytosol] + H+ [cytosol] + Diphosphate [cytosol] + Vaccenyl coenzyme A [cytosol]. Fatty acid CoA ligase  octadecenoate transport via vectoral Co A coupling, no gene assigned.
- ATP [cytosol] + CoA [cytosol] + H+ [periplasm] + Petroselaidic acid [periplasm] → AMP [cytosol] + H+ [cytosol] + Diphosphate [cytosol] + Petroselenic coenzyme A [cytosol]. Fatty acid CoA ligase  petroselenic acid transport via vectoral Co A coupling, no gene assigned.
- ATP [cytosol] + CoA [cytosol] + H+ [periplasm] + Linoleic acid (all cis C18:2) n-6 [periplasm] → AMP [cytosol] + H+ [cytosol] + Linoleic coenzyme A [cytosol] + Diphosphate [cytosol]. Fatty acid CoA ligase  linoleic acid transport via vectoral Co A coupling, no gene assigned.
- ATP + CoA + Pentanoate → AMP + Diphosphate + Pentanoyl-CoA in the cytosol. Fatty acid  CoA ligase  pentanoate, no gene assigned.
- ATP [cytosol] + CoA [cytosol] + H+ [periplasm] + 10 Phenyldecanoic acid [periplasm] → AMP [cytosol] + H+ [cytosol] + Phenyl Decanoyl CoA Phe C100CoA [cytosol] + Diphosphate [cytosol]. Fatty acid  CoA ligase  Phenyl decanoate transport via vectoral Co A coupling, no gene assigned.
- FAD + Phenyl Decanoyl CoA Phe C100CoA + 2 H+ ⇌ FADH2 + Phenyl deca 2 enoyl CoA in the cytosol. Acyl CoA dehydrogenase  Phenyldecanoyl CoA, no gene assigned.
- H2O + Phenyl deca 2 enoyl CoA ⇌ 3 Hydroxyphenyldecanoyl CoA in the cytosol. 3 hydroxyacyl CoA dehydratase  3 hydroxyphenyldecanoyl CoA, encoded by OCMEHE_02874.
- 3 Hydroxyphenyldecanoyl CoA + NAD+ → 3 Oxophenyldecanoyl CoA + H+ + NADH in the cytosol. 3 hydroxyacyl CoA dehydrogenase  3 oxophenydecanoyl CoA, encoded by OCMEHE_02874.
- 3 Oxophenyldecanoyl CoA + CoA → Acetyl-CoA + Phenyl Octanoyl CoA Phe C80CoA in the cytosol. Acetyl CoA C acyltransferase  3 oxophenyldecanoyl CoA, encoded by OCMEHE_02873.
- FAD + Phenyl Octanoyl CoA Phe C80CoA + 2 H+ ⇌ FADH2 + Phenyl octa 2 enoyl CoA in the cytosol. Acyl CoA dehydrogenase  Phenyloctanoyl CoA, no gene assigned.
- H2O + Phenyl octa 2 enoyl CoA ⇌ 3 Hydroxyphenyloctanoyl CoA in the cytosol. 3 hydroxyacyl CoA dehydratase  3 hydroxyphenyloctanoyl CoA, encoded by OCMEHE_02874.
- 3 Hydroxyphenyloctanoyl CoA + NAD+ → 3 Oxophenyloctanoyl CoA + H+ + NADH in the cytosol. 3 hydroxyacyl CoA dehydrogenase  3 oxophenyoctanoyl CoA, encoded by OCMEHE_02874.
- 3 Oxophenyloctanoyl CoA + CoA → Acetyl-CoA + Phenyl Hexanoyl CoA Phe C160CoA in the cytosol. Acetyl CoA C acyltransferase  3 oxophenyloctanoyl CoA, encoded by OCMEHE_02873.
- FAD + Phenyl Hexanoyl CoA Phe C160CoA + 2 H+ ⇌ FADH2 + Phenyl hexa 2 enoyl CoA in the cytosol. Acyl CoA dehydrogenase  Phenylhexanoyl CoA, no gene assigned.
- H2O + Phenyl hexa 2 enoyl CoA ⇌ 3 Hydroxyphenylhexanoyl CoA in the cytosol. 3 hydroxyacyl CoA dehydratase  3 hydroxyphenylhexanoyl CoA, encoded by OCMEHE_02874.
- 3 Hydroxyphenylhexanoyl CoA + NAD+ → 3 Oxophenylhexanoyl CoA + H+ + NADH in the cytosol. 3 hydroxyacyl CoA dehydrogenase  3 oxophenyhexanoyl CoA, encoded by OCMEHE_02874.
- 3 Oxophenylhexanoyl CoA + CoA → Acetyl-CoA + 4 Phenyl butyryl CoA Phe C4CoA in the cytosol. Acetyl CoA C acyltransferase  3 oxophenylhexanoyl CoA, encoded by OCMEHE_02873.
- FAD + 4 Phenyl butyryl CoA Phe C4CoA + 2 H+ ⇌ FADH2 + 4 Phenyl but 2 enoyl CoA in the cytosol. Acyl CoA dehydrogenase  Phenylbutyryl CoA, no gene assigned.
- H2O + 4 Phenyl but 2 enoyl CoA ⇌ 3 Hydroxyphenylbutanoyl CoA in the cytosol. 3 hydroxyacyl CoA dehydratase  3 hydroxyphenylbutyryl CoA, encoded by OCMEHE_02874.
- 3 Hydroxyphenylbutanoyl CoA + NAD+ → 3 Oxophenylbutanoyl CoA + H+ + NADH in the cytosol. 3 hydroxyacyl CoA dehydrogenase  3 oxophenybutyryl CoA, encoded by OCMEHE_02874.
- 3 Oxophenylbutanoyl CoA + CoA → Acetyl-CoA + Phenylacetyl-CoA in the cytosol. Acetyl CoA C acyltransferase  3 oxophenylbutyryl CoA, encoded by OCMEHE_02873.
- ATP [cytosol] + CoA [cytosol] + H+ [periplasm] + 9 Phenylnonanoic acid [periplasm] → AMP [cytosol] + H+ [cytosol] + Phenyl nonanoyl CoA Phe C90CoA [cytosol] + Diphosphate [cytosol]. Fatty acid  CoA ligase  Phenyl nonanoate transport via vectoral Co A coupling, no gene assigned.
- FAD + Phenyl nonanoyl CoA Phe C90CoA + 2 H+ ⇌ FADH2 + Phenyl nona 2 enoyl CoA in the cytosol. Acyl CoA dehydrogenase  Phenylnonanoyl CoA, no gene assigned.
- H2O + Phenyl nona 2 enoyl CoA ⇌ 3 Hydroxyphenylnonanoyl CoA in the cytosol. 3 hydroxyacyl CoA dehydratase  3 hydroxyphenylnonanoyl CoA, encoded by OCMEHE_02874.
- 3 Hydroxyphenylnonanoyl CoA + NAD+ → 3 Oxophenylnonanoyl CoA + H+ + NADH in the cytosol. 3 hydroxyacyl CoA dehydrogenase  3 oxophenynonanoyl CoA, encoded by OCMEHE_02874.
- 3 Oxophenylnonanoyl CoA + CoA → Acetyl-CoA + Phenyl Heptanoyl CoA Phe C70CoA in the cytosol. Acetyl CoA C acyltransferase  3 oxophenylnonanoyl CoA, encoded by OCMEHE_02873.
- FAD + Phenyl Heptanoyl CoA Phe C70CoA + 2 H+ ⇌ FADH2 + Phenyl hepta 2 enoyl CoA in the cytosol. Acyl CoA dehydrogenase  Phenylheptanoyl CoA, no gene assigned.
- H2O + Phenyl hepta 2 enoyl CoA ⇌ 3 Hydroxyphenylheptanoyl CoA in the cytosol. 3 hydroxyacyl CoA dehydratase  3 hydroxyphenylheptanoyl CoA, encoded by OCMEHE_02874.
- 3 Hydroxyphenylheptanoyl CoA + NAD+ → 3 Oxophenylheptanoyl CoA + H+ + NADH in the cytosol. 3 hydroxyacyl CoA dehydrogenase  3 oxophenyheptanoyl CoA, encoded by OCMEHE_02874.
- 3 Oxophenylheptanoyl CoA + CoA → Acetyl-CoA + Phenyl Pentanoyl CoA Phe C50CoA in the cytosol. Acetyl CoA C acyltransferase  3 oxophenylheptanoyl CoA, encoded by OCMEHE_02873.
- FAD + Phenyl Pentanoyl CoA Phe C50CoA + 2 H+ ⇌ FADH2 + Phenyl pent 2 enoyl CoA in the cytosol. Acyl CoA dehydrogenase  Phenylpentanoyl CoA, no gene assigned.
- H2O + Phenyl pent 2 enoyl CoA ⇌ 3 Hydroxyphenylpentanoyl CoA in the cytosol. 3 hydroxyacyl CoA dehydratase  3 hydroxyphenylpentanoyl CoA, encoded by OCMEHE_02874.
- 3 Hydroxyphenylpentanoyl CoA + NAD+ → 3 Oxophenylpentanoyl CoA + H+ + NADH in the cytosol. 3 hydroxyacyl CoA dehydrogenase  3 oxophenypentanoyl CoA, encoded by OCMEHE_02874.
- 3 Oxophenylpentanoyl CoA + CoA → Acetyl-CoA + 3 Phenyl propionyl CoA Phe C30 CoA in the cytosol. Acetyl CoA C acyltransferase  3 oxophenylpentaoyl CoA, encoded by OCMEHE_02873.
- FAD + 3 Phenyl propionyl CoA Phe C30 CoA + 2 H+ ⇌ Cinnamoyl CoA + FADH2 in the cytosol. Acyl CoA dehydrogenase  Phenylpropionyl CoA, no gene assigned.
- Cinnamoyl CoA + H2O → Trans-Cinnamate + CoA + H+ in the cytosol. Cinnamoyl CoA Hydrolase, no gene assigned.
- 6 acetylthiohexanoic acid [periplasm] + ATP [cytosol] + CoA [cytosol] + H+ [periplasm] → 6 Acetylthiohexanoyl CoA [cytosol] + AMP [cytosol] + H+ [cytosol] + Diphosphate [cytosol]. Fatty acid  CoA ligase  6 acetylthiohexanoate transport via vectoral Co A coupling, no gene assigned.
- 6 Acetylthiohexanoyl CoA + FAD + 2 H+ ⇌ 6 acetylthiohex 2 enoyl CoA + FADH2 in the cytosol. Acyl CoA dehydrogenase  6 acetylthiohexanoyl CoA, no gene assigned.
- 6 acetylthiohex 2 enoyl CoA + H2O ⇌ 3 Hydroxy 6 acetylthiohexanoyl CoA in the cytosol. 3 hydroxyacyl CoA dehydratase  3 hydroxy 6 acetylthiohexanoyl CoA, encoded by OCMEHE_02874.
- 3 Hydroxy 6 acetylthiohexanoyl CoA + NAD+ → 3 Oxo 6 acetylthiohexanoyl CoA + H+ + NADH in the cytosol. 3 hydroxyacyl CoA dehydrogenase  3 oxo 6acetylthiohexanoyl CoA, encoded by OCMEHE_00813 or OCMEHE_02874.
- 3 Oxo 6 acetylthiohexanoyl CoA + CoA → 4 Acetylthiobutanoyl CoA + Acetyl-CoA in the cytosol. Acetyl CoA C acyltransferase  3 oxo 6 acetylthiohexanoyl CoA, encoded by OCMEHE_02873.
- 4 Acetylthiobutanoyl CoA + FAD + 2 H+ ⇌ 4 acetylthiobut 2 enoyl CoA + FADH2 in the cytosol. Acyl CoA dehydrogenase  4 acetylthiobutanoyl CoA, no gene assigned.
- 4 acetylthiobut 2 enoyl CoA + H2O ⇌ 3 Hydroxy 4 acetylthiobutanyl CoA in the cytosol. 3 hydroxyacyl CoA dehydratase  3 hydroxy 4 acetylthiobutanoyl CoA, encoded by OCMEHE_02874.
- ATP + 9 CoA + 7 FAD + 8 H2O + 8 NAD+ + Octadecenoate (n-C18:1) → 9 Acetyl-CoA + AMP + 7 FADH2 + 8 H+ + 8 NADH + Diphosphate in the cytosol. FAO10, encoded by OCMEHE_00358.
- Decanoate (n-C10:0) + 3 H+ + Malonyl CoA + 2 NADPH → CO2 + CoA + Dodecanoate (n-C12:0) + H2O + 2 NADP+ in the cytosol. Fatty acid synthase  n C120 (EC 2.3.1.85), no gene assigned.
- Dodecanoate (n-C12:0) + 3 H+ + Malonyl CoA + 2 NADPH → CO2 + CoA + H2O + 2 NADP+ + Tetradecanoate (n-C14:0) in the cytosol. Fatty acid synthase  n C140 (EC 2.3.1.85), encoded by OCMEHE_02443.
- ATP + 7 CoA + 6 FAD + 6 H2O + 6 NAD+ + Tetradecanoate (n-C14:0) → 7 Acetyl-CoA + AMP + 6 FADH2 + 6 H+ + 6 NADH + Diphosphate in the cytosol. Fatty acid oxidation (tetradecanoate), encoded by OCMEHE_00358.
- 3 hydroxy 11Z octadecenyl CoA + NAD+ → 3 oxo 11Z octadecenyl CoA + H+ + NADH in the cytosol. 3 hydroxyacyl CoA dehydrogenase  3 oxo  11Z  octadecenyl CoA, encoded by OCMEHE_00813 or OCMEHE_02874.
- 3 oxo 11Z octadecenyl CoA + CoA → Acetyl-CoA + Hexadecenoyl-CoA (n-C16:1CoA) in the cytosol. Acetyl CoA C acyltransferase  cis hexadec 9 enoyl CoA, encoded by OCMEHE_02873.
- S 3 hydroxy 9Z hexadecenyl CoA + NAD+ → 3 oxo 9Z hexadecenyl CoA + H+ + NADH in the cytosol. 3 hydroxyacyl CoA dehydrogenase  3 oxo  9Z  hexadecenyl CoA, encoded by OCMEHE_00813 or OCMEHE_02874.
- 3 oxo 9Z hexadecenyl CoA + CoA → Acetyl-CoA + Tetradecenoyl-CoA (n-C14:1CoA) in the cytosol. Acetyl CoA C acyltransferase  cis tetradec 7 enoyl CoA, encoded by OCMEHE_02873.
- S 3 hydroxy 7Z tetradecenyl CoA + NAD+ → 3 oxo 7Z tetradecenyl CoA + H+ + NADH in the cytosol. 3 hydroxyacyl CoA dehydrogenase  3 oxo  7Z  tetradecenyl CoA, encoded by OCMEHE_00813 or OCMEHE_02874.
- 3 oxo 7Z tetradecenyl CoA + CoA → Acetyl-CoA + Cis dodedec 5 enoyl CoA in the cytosol. Acetyl CoA C acyltransferase  cis dodedec 5 enoyl CoA  C121d5, encoded by OCMEHE_02873.
- S 3 hydroxy 5Z dodedecenyl CoA + NAD+ → 3 oxo 5Z dodedecenyl CoA + H+ + NADH in the cytosol. 3 hydroxyacyl CoA dehydrogenase  3 oxo  5Z  dodedecenyl CoA, encoded by OCMEHE_00813 or OCMEHE_02874.
- 3 oxo 5Z dodedecenyl CoA + CoA → Acetyl-CoA + 1-decanoyl-CoA in the cytosol. Acetyl CoA C acyltransferase  cis dec 3 enoyl CoA  C101d3, encoded by OCMEHE_02873.
- 1-decanoyl-CoA → Trans-Dec-2-enoyl-CoA + H+ in the cytosol. Decenyl coa cis trans isomerization  cis dec 3 enoyl CoA, encoded by OCMEHE_02874.
- S 3 hydroxy 9Z octadecenyl CoA + NAD+ → 3 oxo 9Z octadecenyl CoA + H+ + NADH in the cytosol. 3 hydroxyacyl CoA dehydrogenase  3 oxo  9Z  octadecenyl CoA, encoded by OCMEHE_00813 or OCMEHE_02874.
- 3 oxo 9Z octadecenyl CoA + CoA → Acetyl-CoA + Cis hexadec 7 enoyl CoA in the cytosol. Acetyl CoA C acyltransferase  cis hexadec 7 enoyl CoA, encoded by OCMEHE_02873.
- S 3 hydroxy 7Z hexadecenyl CoA + NAD+ → 3 oxo 7Z hexadecenyl CoA + H+ + NADH in the cytosol. 3 hydroxyacyl CoA dehydrogenase  3 oxo  7Z  hexadecenyl CoA, encoded by OCMEHE_00813 or OCMEHE_02874.
- 3 oxo 7Z hexadecenyl CoA + CoA → Acetyl-CoA + Cis tetradec 5 enoyl CoATetradecenoyl CoA n C141d5CoA in the cytosol. Acetyl CoA C acyltransferase  cis tetradec 5 enoyl CoA, encoded by OCMEHE_02873.
- 3-hydroxy-(5Z)-dodecenoyl-CoA + NAD+ → 3 oxo 5Z tetradecenyl CoA + H+ + NADH in the cytosol. 3 hydroxyacyl CoA dehydrogenase  3 oxo  5Z  tetradecenyl CoA, encoded by OCMEHE_00813 or OCMEHE_02874.
- 3 oxo 5Z tetradecenyl CoA + CoA → Acetyl-CoA + Cis dodedec 3 enoyl CoAdodedecenoyl CoA n C121d3CoA in the cytosol. Acetyl CoA C acyltransferase  cis dodedec 3 enoyl CoA  C121d3, encoded by OCMEHE_02873.
- Cis dodedec 3 enoyl CoAdodedecenoyl CoA n C121d3CoA → Trans-Dodec-2-enoyl-CoA in the cytosol. Dodecenyl coa cis trans isomerization  cis dodec 3 enoyl CoA, encoded by OCMEHE_02874.
- S 3 hydroxy 6Z octadecenyl CoA + NAD+ → 3 oxo 6Z octadecenyl CoA + H+ + NADH in the cytosol. 3 hydroxyacyl CoA dehydrogenase  3 oxo  6Z  octadecenyl CoA, encoded by OCMEHE_00813 or OCMEHE_02874.
- 3 oxo 6Z octadecenyl CoA + CoA → Acetyl-CoA + Cis hexadec 4 enoyl CoA in the cytosol. Acetyl CoA C acyltransferase  cis hexadec 4 enoyl CoA, encoded by OCMEHE_02873.
- S 3 hydroxy 4Z hexadecenyl CoA + NAD+ → 3 oxo 4Z hexadecenyl CoA + H+ + NADH in the cytosol. 3 hydroxyacyl CoA dehydrogenase  3 oxo  4Z  hexadecenyl CoA, encoded by OCMEHE_00813 or OCMEHE_02874.
- 3 oxo 4Z hexadecenyl CoA + CoA → Acetyl-CoA + Cis tetradec 2 enoyl CoATetradecenoyl CoA n C141 2Z CoA in the cytosol. Acetyl CoA C acyltransferase  cis tetradec 2 enoyl CoA, encoded by OCMEHE_02873.
- Cis tetradec 2 enoyl CoATetradecenoyl CoA n C141 2Z CoA ⇌ Trans-Tetradec-2-enoyl-CoA in the cytosol. Cis trans enoyl CoA isomerase  cis tetradec 2 enoyl CoA, no gene assigned.
- S 3 hydroxy 9Z 12Z octadecedienyl CoA + NAD+ → 3 oxo 9Z 12Z octadec dienyl CoA + H+ + NADH in the cytosol. 3 hydroxyacyl CoA dehydrogenase  3 oxo  9Z 12Z  octadec dienyl CoA, encoded by OCMEHE_00813 or OCMEHE_02874.
- 3 oxo 9Z 12Z octadec dienyl CoA + CoA → Acetyl-CoA + Cis cis hexadec 7 10 dienoyl CoA in the cytosol. Acetyl CoA C acyltransferase  cis cis hexadec 7 10 dienoyl CoA, encoded by OCMEHE_02873.
- 3-hydroxy-(7Z,10Z)-hexadecadienoyl-CoA + NAD+ → 3-oxo-(7Z,10Z)-hexadecadienoyl-CoA + H+ + NADH in the cytosol. 3 hydroxyacyl CoA dehydrogenase  3 oxo  7Z 10Z  hexadec dienyl CoA, encoded by OCMEHE_00813 or OCMEHE_02874.
- 3-oxo-(7Z,10Z)-hexadecadienoyl-CoA + CoA → Acetyl-CoA + Cis cis tetradec 5 8 dienoyl CoA in the cytosol. Acetyl CoA C acyltransferase  cis cis tetradec 5 8 dienoyl CoA, encoded by OCMEHE_02873.
- S 3 hydroxy 5Z 8Z tetradecedienyl CoA + NAD+ → 3 oxo 5Z 8Z tetradec dienyl CoA + H+ + NADH in the cytosol. 3 hydroxyacyl CoA dehydrogenase  3 oxo  5Z 8Z  tetradec dienyl CoA, encoded by OCMEHE_00813 or OCMEHE_02874.
- 3 oxo 5Z 8Z tetradec dienyl CoA + CoA → Acetyl-CoA + Cis cis dodedec 3 6 dienoyl CoA in the cytosol. Acetyl CoA C acyltransferase  cis cis dodedec 3 6 dienoyl CoA, encoded by OCMEHE_02873.
- Cis cis dodedec 3 6 dienoyl CoA → Trans cis dodedec 2 6 dienoyl CoA in the cytosol. Cis trans isomerization  cis trans isomerization  3Z 6Z dodec dienoyl CoA, encoded by OCMEHE_02874.
- S 3 hydroxy 6Z dodedecenyl CoA + NAD+ → 3 oxo 6Z dodedecenyl CoA + H+ + NADH in the cytosol. 3 hydroxyacyl CoA dehydrogenase  3 oxo  6Z  dodedecenyl CoA, encoded by OCMEHE_00813 or OCMEHE_02874.
- 3 oxo 6Z dodedecenyl CoA + CoA → Acetyl-CoA + 4 cis decenoyl CoA in the cytosol. Acetyl CoA C acyltransferase  4 cis decenoyl CoA, encoded by OCMEHE_02873.
- 3 Hydroxy 4Z decenoyl CoA + NAD+ → 3 oxo 4Z decenoyl CoA + H+ + NADH in the cytosol. 3 hydroxyacyl CoA dehydrogenase  3 oxo  4Z  decenyl CoA, encoded by OCMEHE_00813 or OCMEHE_02874.
- 1-hexadecanoyl-sn-glycerol 3-phosphate + H2O ⇌ Glycerol 3-phosphate + 3 H+ + Hexadecenoate (n-C16:1) in the cytosol. HDECH, no gene assigned.
- ATP + 8 CoA + 6 FAD + 7 H2O + Hexadecenoate (n-C16:1) + 7 NAD+ → 8 Acetyl-CoA + AMP + 6 FADH2 + 7 H+ + 7 NADH + Diphosphate in the cytosol. FAO11, encoded by OCMEHE_00358.
- H+ + Malonyl CoA → Acetyl-CoA + CO2 in the cytosol. Malonyl-CoA Decarboxylase cytoplasmic (EC 4.1.1.9), encoded by OCMEHE_01700 and OCMEHE_01706.
- H2O + Phosphatidylethanolamine (dihexadecanoyl, n-C16:0) → 2-Acyl-sn-glycero-3-phosphoethanolamine (n-C16:0) + H+ + Hexadecanoate (n-C16:0) in the cytosol. PLIPA1E160 (EC 3.1.1.32), no gene assigned.
- ATP + 8 CoA + 7 FAD + 7 H2O + Hexadecanoate (n-C16:0) + 7 NAD+ → 8 Acetyl-CoA + AMP + 7 FADH2 + 7 H+ + 7 NADH + Diphosphate in the cytosol. Fatty acid oxidation (n-C16:0), encoded by OCMEHE_00358.
- H2O + Phosphatidylethanolamine (dioctadecanoyl, n-C18:0) → 2-Acyl-sn-glycero-3-phosphoethanolamine (n-C18:0) + H+ + Octadecanoate (n-C18:0) in the cytosol. PLIPA1E180 (EC 3.1.1.32), no gene assigned.
- ATP + 9 CoA + 8 FAD + 8 H2O + 8 NAD+ + Octadecanoate (n-C18:0) → 9 Acetyl-CoA + AMP + 8 FADH2 + 8 H+ + 8 NADH + Diphosphate in the cytosol. Fatty acid oxidation (octadecanoate), encoded by OCMEHE_00358.

Subsystem: Fatty Acid Metabolism